AGORA2 Salmonella enterica subsp enterica serovar Gallinarum str 287 91: Aminosugar metabolism
Organism: Salmonella enterica subsp enterica serovar Gallinarum str 287 91
19 reactions and 32 genes.

- N-acetylneuraminate => N-acetyl-D-mannosamine + Pyruvate in the cytosol. N-Acetylneuraminate lyase (EC 4.1.3.3), encoded by (WP_001029665.1 or SG_RS16265) or (SG_RS16265 or WP_001029665.1).
- N-acetyl-D-mannosamine + ATP => N-acetyl-D-mannosamine 6-phosphate(2-) + ADP + H+ in the cytosol. N-Acetyl-D-Mannosamine Kinase (EC 2.7.1.60), encoded by WP_000208966.1 or SG_RS16250.
- N-acetyl-D-mannosamine 6-phosphate(2-) <=> N-acetyl-D-glucosamine 6-phosphate(2-) in the cytosol. N-acetylmannosamine 6-phosphate epimerase (EC 5.1.3.9), encoded by SG_RS05160 or WP_000054241.1 or WP_000054439.1 or SG_RS16255.
- N-acetyl-D-glucosamine 6-phosphate(2-) <=> N-Acetyl-D-glucosamine 1-phosphate in the cytosol. Phosphoacetylglucosamine Mutase (EC 5.4.2.3), encoded by WP_000816448.1 or SG_RS22255.
- N-Acetyl-D-glucosamine 1-phosphate + H+ + UTP => Diphosphate + UDP-N-acetyl-alpha-D-glucosamine(2-) in the cytosol. UDP-N-Acetylglucosamine Diphosphorylase (EC 2.7.7.23), encoded by 550538.5.3791_5_4.peg.
- UDP-N-acetyl-alpha-D-glucosamine(2-) <=> UDP-N-acetyl-D-mannosamine in the cytosol. UDP-N-acetylglucosamine 2-epimerase (EC 5.1.3.14), encoded by WP_000866684.1 or SG_RS17855.
- H2O + 2 NAD+ + UDP-N-acetyl-D-mannosamine => 3 H+ + 2 NADH + UDP-N-acetyl-D-mannosaminouronate in the cytosol. UDP-N-acetyl-D-mannosamine oxidoreductase (EC 1.1.1.336), encoded by SG_RS17850 or WP_000011231.1.
- H2O + UDP-N-acetyl-alpha-D-glucosamine(2-) <=> N-acetyl-D-mannosamine + H+ + UDP in the cytosol. UDP-N-acetyl-D-glucosamine 2-epimerase (Hydrolysis) (EC 3.2.1.183, 5.1.3.14, 5.1.3.7), encoded by SG_RS17855 or WP_000866684.1.
- UDP-N-acetyl-alpha-D-glucosamine(2-) <=> UDP-N-acetyl-D-galactosamine(2-) in the cytosol. UDP-N-Acetylglucosamine 4-Epimerase (EC 5.1.3.7), encoded by SG_RS03825 or (WP_001265465.1 or SG_RS10705 or SG_RS03825).
- (R)-3-Hydroxytetradecanoyl-[acyl-carrier protein] + UDP-N-acetyl-alpha-D-glucosamine(2-) <=> acyl carrier protein + UDP-3-O-(3-hydroxytetradecanoyl)-N-acetylglucosamine in the cytosol. UDP-N-acetylglucosamine acyltransferase (EC 2.3.1.129), encoded by WP_000565950.1 or SG_RS01165.
- Phosphoenolpyruvate + UDP-N-acetyl-alpha-D-glucosamine(2-) <=> phosphate + UDP-N-acetyl-3-O-(1-carboxyvinyl)-D-glucosamine in the cytosol. UDP-N-acetylglucosamine 1-carboxyvinyltransferase (EC 2.5.1.7), encoded by SG_RS16100 or WP_000357290.1.
- N-acetyl-D-glucosamine 6-phosphate(2-) + H2O => Acetate + D-Glucosamine 6-phosphate in the cytosol. N-Acetylglucosamine-6-Phosphate Deacetylase (EC 3.5.1.25), encoded by SG_RS03425 or WP_000271188.1.
- D-Glucosamine 6-phosphate + H2O => D-Fructose 6-phosphate + Ammonium in the cytosol. Glucosamine-6-Phosphate Deaminase (EC 3.5.99.6), encoded by SG_RS03430 or WP_001237059.1.
- D-Fructose 6-phosphate + L-glutamine => D-Glucosamine 6-phosphate + L-glutamate in the cytosol. Glutamine-Fructose-6-Phosphate Transaminase (EC 2.6.1.16), encoded by 550538.5.3792.peg or 550538.5.4653.peg.
- N,N-diacetylchitobiose + H2O <=> 2 N-acetyl-D-glucosamine in the cytosol. Hexosaminidase (EC 3.2.1.52), encoded by WP_000529340.1.
- N-acetyl-D-glucosamine + ATP => N-acetyl-D-glucosamine 6-phosphate(2-) + ADP + H+ in the cytosol. N-Acetylglucosamine Kinase (EC 2.7.1.59), no gene assigned.
- CDPglucose => CDP-4-dehydro-6-deoxy-D-glucose + H2O in the cytosol. CDPglucose 4,6-hydro-lyase (EC 4.2.1.45), encoded by SG_RS10715 or (WP_001115191.1 or SG_RS03895).
- UDP-glucosamine <=> UDP-galactosamine in the cytosol. UDPglucosamine 4-epimerase, encoded by SG_RS03825 or SG_RS10705 or WP_001265465.1.
- ATP + D-Glucosamine => ADP + D-Glucosamine 6-phosphate + H+ in the cytosol. Hexokinase (D-Glucosamine:ATP) (EC 2.7.1.1, 2.7.1.8), no gene assigned.

Genes: WP_000816448.1, SG_RS22255, WP_001029665.1, SG_RS16265, SG_RS03425, WP_000271188.1, WP_000529340.1, SG_RS05160, WP_000054241.1, WP_000054439.1, SG_RS16255, WP_000208966.1, SG_RS16250, SG_RS10715, WP_001115191.1, SG_RS03895, SG_RS03825, SG_RS10705, WP_001265465.1, SG_RS03430, WP_001237059.1, 550538.5.3792.peg, 550538.5.4653.peg, SG_RS17850, WP_000011231.1, WP_000866684.1, SG_RS17855, WP_000565950.1, SG_RS01165, SG_RS16100, WP_000357290.1, 550538.5.3791_5_4.peg